# O-Antigen repeat unit biosynthesis - Geobacillus sp. Y412MC61
KEGG pathway gyc00542
Organism: Geobacillus sp. Y412MC61 (Prokaryotes > Bacteria > Bacilli > Geobacillus)
The steps and any description are KEGG's general ones. This genome's genes are matched to them by orthology.
Class: Metabolism > Glycan biosynthesis and metabolism

O-antigen is a repetitive glycan polymer synthesized as the most variable part in the lipopolysaccharide (LPS) biosynthesis (map00541). Structural diversity of O-antigen repeat units results from genetic diversity as summarized here for completely sequenced Escherichia coli genomes, many of which are for pathogenic strains.

Genes:
GYMC61_3260: Glycosyl transferase, family 4, conserved region [K02851; EC 2.7.8.33, 2.7.8.35]
